Transport, extracellular in Blautia nov ERR2221143 (part 1 of 2)
Subsystem of AGORA2 Blautia nov ERR2221143, a genome-scale metabolic model of Blautia nov ERR2221143, version 2.01. It holds 128 reactions and 140 genes.

- Acetaldehyde [extracellular space] <=> Acetaldehyde [cytosol]. Acetaldehyde Reversible Transport, no gene assigned.
- N-acetyl-D-glucosamine [extracellular space] + Phosphoenolpyruvate [cytosol] => N-acetyl-D-glucosamine 6-phosphate(2-) [cytosol] + Pyruvate [cytosol]. N-Acetyl-D-glucosamine transport via PEP:Pyr PTS (EC 2.7.1.69), encoded by (ERR2221143.contigs.RAST.CDS.1854 or ERR2221143.contigs.RAST.CDS.2969 or ERR2221143.contigs.RAST.CDS.2839) and unknown gene and ERR2221143.contigs.RAST.CDS.1134 and ERR2221143.contigs.RAST.CDS.1134.
- Acetate [extracellular space] <=> Acetate [cytosol]. acetate transporter, no gene assigned.
- Adenosylcobalamin [extracellular space] + ATP [cytosol] + H2O [cytosol] => Adenosylcobalamin [cytosol] + ADP [cytosol] + H+ [cytosol] + phosphate [cytosol]. Adenosylcobalamin transport via ABC system, encoded by ERR2221143.contigs.RAST.CDS.2316 and ERR2221143.contigs.RAST.CDS.2317 and ERR2221143.contigs.RAST.CDS.2315.
- L-alanyl-L-aspartate [extracellular space] + ATP [cytosol] + H2O [cytosol] => ADP [cytosol] + L-alanyl-L-aspartate [cytosol] + H+ [cytosol] + phosphate [cytosol]. L-alanyl-L-aspartate transport via ABC system, encoded by (ERR2221143.contigs.RAST.CDS.907 or ERR2221143.contigs.RAST.CDS.1034 or ERR2221143.contigs.RAST.CDS.832 or ERR2221143.contigs.RAST.CDS.2334) or ERR2221143.contigs.RAST.CDS.2336 or (ERR2221143.contigs.RAST.CDS.833 or ERR2221143.contigs.RAST.CDS.2335 or ERR2221143.contigs.RAST.CDS.1035 or ERR2221143.contigs.RAST.CDS.906) or (ERR2221143.contigs.RAST.CDS.903 or ERR2221143.contigs.RAST.CDS.1033) or (ERR2221143.contigs.RAST.CDS.1036 or ERR2221143.contigs.RAST.CDS.2333).
- L-alanyl-L-glutamine [extracellular space] + ATP [cytosol] + H2O [cytosol] => ADP [cytosol] + L-alanyl-L-glutamine [cytosol] + H+ [cytosol] + phosphate [cytosol]. L-alanyl-L-glutamine transport via ABC system, encoded by (ERR2221143.contigs.RAST.CDS.1034 or ERR2221143.contigs.RAST.CDS.907 or ERR2221143.contigs.RAST.CDS.832 or ERR2221143.contigs.RAST.CDS.2334) or ERR2221143.contigs.RAST.CDS.2336 or (ERR2221143.contigs.RAST.CDS.906 or ERR2221143.contigs.RAST.CDS.1035 or ERR2221143.contigs.RAST.CDS.833 or ERR2221143.contigs.RAST.CDS.2335) or (ERR2221143.contigs.RAST.CDS.903 or ERR2221143.contigs.RAST.CDS.1033) or (ERR2221143.contigs.RAST.CDS.1036 or ERR2221143.contigs.RAST.CDS.2333).
- L-alanyl-L-glutamate [extracellular space] + ATP [cytosol] + H2O [cytosol] => ADP [cytosol] + L-alanyl-L-glutamate [cytosol] + H+ [cytosol] + phosphate [cytosol]. L-alanyl-L-glutamate transport via ABC system, encoded by (ERR2221143.contigs.RAST.CDS.832 or ERR2221143.contigs.RAST.CDS.2334 or ERR2221143.contigs.RAST.CDS.907 or ERR2221143.contigs.RAST.CDS.1034) or ERR2221143.contigs.RAST.CDS.2336 or (ERR2221143.contigs.RAST.CDS.1035 or ERR2221143.contigs.RAST.CDS.906 or ERR2221143.contigs.RAST.CDS.833 or ERR2221143.contigs.RAST.CDS.2335) or (ERR2221143.contigs.RAST.CDS.903 or ERR2221143.contigs.RAST.CDS.1033) or (ERR2221143.contigs.RAST.CDS.2333 or ERR2221143.contigs.RAST.CDS.1036).
- L-alanylglycine [extracellular space] + ATP [cytosol] + H2O [cytosol] => ADP [cytosol] + L-alanylglycine [cytosol] + H+ [cytosol] + phosphate [cytosol]. L-alanylglycine transport via ABC system, encoded by (ERR2221143.contigs.RAST.CDS.1034 or ERR2221143.contigs.RAST.CDS.907 or ERR2221143.contigs.RAST.CDS.2334 or ERR2221143.contigs.RAST.CDS.832) or ERR2221143.contigs.RAST.CDS.2336 or (ERR2221143.contigs.RAST.CDS.1035 or ERR2221143.contigs.RAST.CDS.906 or ERR2221143.contigs.RAST.CDS.833 or ERR2221143.contigs.RAST.CDS.2335) or (ERR2221143.contigs.RAST.CDS.903 or ERR2221143.contigs.RAST.CDS.1033) or (ERR2221143.contigs.RAST.CDS.2333 or ERR2221143.contigs.RAST.CDS.1036).
- L-alanyl-L-histidine [extracellular space] + ATP [cytosol] + H2O [cytosol] => ADP [cytosol] + L-alanyl-L-histidine [cytosol] + H+ [cytosol] + phosphate [cytosol]. L-alanyl-L-histidine transport via ABC system, encoded by (ERR2221143.contigs.RAST.CDS.832 or ERR2221143.contigs.RAST.CDS.2334 or ERR2221143.contigs.RAST.CDS.907 or ERR2221143.contigs.RAST.CDS.1034) or ERR2221143.contigs.RAST.CDS.2336 or (ERR2221143.contigs.RAST.CDS.2335 or ERR2221143.contigs.RAST.CDS.833 or ERR2221143.contigs.RAST.CDS.1035 or ERR2221143.contigs.RAST.CDS.906) or (ERR2221143.contigs.RAST.CDS.1033 or ERR2221143.contigs.RAST.CDS.903) or (ERR2221143.contigs.RAST.CDS.1036 or ERR2221143.contigs.RAST.CDS.2333).
- L-alanyl-L-leucine [extracellular space] + ATP [cytosol] + H2O [cytosol] => ADP [cytosol] + L-alanyl-L-leucine [cytosol] + H+ [cytosol] + phosphate [cytosol]. L-alanyl-L-leucine transport via ABC system, encoded by (ERR2221143.contigs.RAST.CDS.2334 or ERR2221143.contigs.RAST.CDS.832 or ERR2221143.contigs.RAST.CDS.907 or ERR2221143.contigs.RAST.CDS.1034) or ERR2221143.contigs.RAST.CDS.2336 or (ERR2221143.contigs.RAST.CDS.2335 or ERR2221143.contigs.RAST.CDS.833 or ERR2221143.contigs.RAST.CDS.1035 or ERR2221143.contigs.RAST.CDS.906) or (ERR2221143.contigs.RAST.CDS.1033 or ERR2221143.contigs.RAST.CDS.903) or (ERR2221143.contigs.RAST.CDS.1036 or ERR2221143.contigs.RAST.CDS.2333).
- L-alanyl-L-threonine [extracellular space] + ATP [cytosol] + H2O [cytosol] => ADP [cytosol] + L-alanyl-L-threonine [cytosol] + H+ [cytosol] + phosphate [cytosol]. L-alanyl-L-threonine transport via ABC system, encoded by (ERR2221143.contigs.RAST.CDS.832 or ERR2221143.contigs.RAST.CDS.2334 or ERR2221143.contigs.RAST.CDS.1034 or ERR2221143.contigs.RAST.CDS.907) or ERR2221143.contigs.RAST.CDS.2336 or (ERR2221143.contigs.RAST.CDS.833 or ERR2221143.contigs.RAST.CDS.2335 or ERR2221143.contigs.RAST.CDS.906 or ERR2221143.contigs.RAST.CDS.1035) or (ERR2221143.contigs.RAST.CDS.903 or ERR2221143.contigs.RAST.CDS.1033) or (ERR2221143.contigs.RAST.CDS.2333 or ERR2221143.contigs.RAST.CDS.1036).
- L-alanine [extracellular space] + H+ [extracellular space] => L-alanine [cytosol] + H+ [cytosol]. L-alanine transport in via proton symport, encoded by ERR2221143.contigs.RAST.CDS.1797.
- L-alanine [extracellular space] + Sodium [extracellular space] <=> L-alanine [cytosol] + Sodium [cytosol]. Alanine-Sodium symporter, encoded by ERR2221143.contigs.RAST.CDS.382.
- Arbutin [extracellular space] + Phosphoenolpyruvate [cytosol] => Arbutin 6-phosphate [cytosol] + Pyruvate [cytosol]. arbutin transport via PEP:Pyr PTS, encoded by unknown genes and (ERR2221143.contigs.RAST.CDS.1854 or ERR2221143.contigs.RAST.CDS.2969 or ERR2221143.contigs.RAST.CDS.2839).
- L-arabinose [extracellular space] + ATP [cytosol] + H2O [cytosol] => ADP [cytosol] + L-arabinose [cytosol] + H+ [cytosol] + phosphate [cytosol]. L-arabinose transport via ABC system (EC 3.6.3.17), encoded by ((ERR2221143.contigs.RAST.CDS.1108 or ERR2221143.contigs.RAST.CDS.1450 or ERR2221143.contigs.RAST.CDS.2713 or ERR2221143.contigs.RAST.CDS.50) and (ERR2221143.contigs.RAST.CDS.991 or ERR2221143.contigs.RAST.CDS.1448 or ERR2221143.contigs.RAST.CDS.1106 or ERR2221143.contigs.RAST.CDS.48) and (ERR2221143.contigs.RAST.CDS.49 or ERR2221143.contigs.RAST.CDS.1449 or ERR2221143.contigs.RAST.CDS.1107 or ERR2221143.contigs.RAST.CDS.990)) or (ERR2221143.contigs.RAST.CDS.2774 or ERR2221143.contigs.RAST.CDS.1871) or ERR2221143.contigs.RAST.CDS.1989 or ERR2221143.contigs.RAST.CDS.1990 or (ERR2221143.contigs.RAST.CDS.324 and unknown genes or ERR2221143.contigs.RAST.CDS.1991.
- ATP [cytosol] + Biotin [extracellular space] + H2O [cytosol] => ADP [cytosol] + Biotin [cytosol] + H+ [cytosol] + phosphate [cytosol]. Biotin transport via ABC system, encoded by ERR2221143.contigs.RAST.CDS.269.
- ATP [cytosol] + butanesulfonate [extracellular space] + H2O [cytosol] => ADP [cytosol] + butanesulfonate [cytosol] + H+ [cytosol] + phosphate [cytosol]. butanesulfonate transport via ABC system, encoded by ERR2221143.contigs.RAST.CDS.2516 and ERR2221143.contigs.RAST.CDS.2515 and unknown gene.
- calcium(2+) [extracellular space] + H+ [cytosol] => calcium(2+) [cytosol] + H+ [extracellular space]. Calcium transport via proton antiport, irreversible, no gene assigned.
- ATP [cytosol] + Cob(I)alamin [extracellular space] + H2O [cytosol] => ADP [cytosol] + Cob(I)alamin [cytosol] + H+ [cytosol] + phosphate [cytosol]. Cob(1)alamin transport via ABC system (EC 3.6.3.33), encoded by ERR2221143.contigs.RAST.CDS.2315 and ERR2221143.contigs.RAST.CDS.2317 and ERR2221143.contigs.RAST.CDS.2316 and unknown gene.
- ATP [cytosol] + Cob(II)alamin [extracellular space] + H2O [cytosol] => ADP [cytosol] + Cob(II)alamin [cytosol] + H+ [cytosol] + phosphate [cytosol]. Cob(II)alamin transport via ABC system, encoded by ERR2221143.contigs.RAST.CDS.2316 and ERR2221143.contigs.RAST.CDS.2317 and ERR2221143.contigs.RAST.CDS.2315.
- ATP [cytosol] + Cadmium [cytosol] + H2O [cytosol] => ADP [cytosol] + Cadmium [extracellular space] + H+ [cytosol] + phosphate [cytosol]. cadmium transport out via ABC system (EC 3.6.3.3, 3.6.3.46), encoded by ERR2221143.contigs.RAST.CDS.2894 or ERR2221143.contigs.RAST.CDS.1937 or ERR2221143.contigs.RAST.CDS.419.
- ATP [cytosol] + L-cysteinylglycine [extracellular space] + H2O [cytosol] => ADP [cytosol] + L-cysteinylglycine [cytosol] + H+ [cytosol] + phosphate [cytosol]. L-cysteinylglycine transport via ABC system, encoded by (ERR2221143.contigs.RAST.CDS.2334 or ERR2221143.contigs.RAST.CDS.832 or ERR2221143.contigs.RAST.CDS.1034 or ERR2221143.contigs.RAST.CDS.907) or ERR2221143.contigs.RAST.CDS.2336 or (ERR2221143.contigs.RAST.CDS.833 or ERR2221143.contigs.RAST.CDS.2335 or ERR2221143.contigs.RAST.CDS.1035 or ERR2221143.contigs.RAST.CDS.906) or (ERR2221143.contigs.RAST.CDS.903 or ERR2221143.contigs.RAST.CDS.1033) or (ERR2221143.contigs.RAST.CDS.1036 or ERR2221143.contigs.RAST.CDS.2333).
- CO2 [extracellular space] <=> CO2 [cytosol]. CO2 Transporter via Diffusion, no gene assigned.
- Co2+ [cytosol] <=> Co2+ [extracellular space]. cobalt transport in/out via permease (no H+), encoded by ERR2221143.contigs.RAST.CDS.1617.
- chromate [cytosol] + H+ [extracellular space] <=> chromate [extracellular space] + H+ [cytosol]. chromate transport out via proton antiport, encoded by ERR2221143.contigs.RAST.CDS.2897 or ERR2221143.contigs.RAST.CDS.2898.
- D-alanine [extracellular space] + H+ [extracellular space] <=> D-alanine [cytosol] + H+ [cytosol]. D-Alanine Transport via Proton Symport, encoded by ERR2221143.contigs.RAST.CDS.1797.
- meso-2,6-Diaminoheptanedioate [extracellular space] + ATP [cytosol] + H2O [cytosol] => meso-2,6-Diaminoheptanedioate [cytosol] + ADP [cytosol] + H+ [cytosol] + phosphate [cytosol]. M-diaminopimelic acid ABC transport, no gene assigned.
- 2-Dehydro-3-deoxy-D-gluconate [extracellular space] + H+ [extracellular space] <=> 2-Dehydro-3-deoxy-D-gluconate [cytosol] + H+ [cytosol]. 2-dehydro-3-deoxy-D-gluconate transport via proton symport, reversible, encoded by ERR2221143.contigs.RAST.CDS.3068.
- ATP [cytosol] + 2-deoxy-D-ribose [extracellular space] + H2O [cytosol] => ADP [cytosol] + 2-deoxy-D-ribose [cytosol] + H+ [cytosol] + phosphate [cytosol]. Deoxyribose transport via ABC system, encoded by ERR2221143.contigs.RAST.CDS.1433 and (ERR2221143.contigs.RAST.CDS.624 or ERR2221143.contigs.RAST.CDS.1349) and (ERR2221143.contigs.RAST.CDS.2358 or ERR2221143.contigs.RAST.CDS.585 or ERR2221143.contigs.RAST.CDS.403 or ERR2221143.contigs.RAST.CDS.1352 or ERR2221143.contigs.RAST.CDS.1437 or ERR2221143.contigs.RAST.CDS.1207 or ERR2221143.contigs.RAST.CDS.626 or ERR2221143.contigs.RAST.CDS.2356 or ERR2221143.contigs.RAST.CDS.2907 or ERR2221143.contigs.RAST.CDS.2348) and (ERR2221143.contigs.RAST.CDS.625 or ERR2221143.contigs.RAST.CDS.2243 or ERR2221143.contigs.RAST.CDS.584 or ERR2221143.contigs.RAST.CDS.1436 or ERR2221143.contigs.RAST.CDS.1351 or ERR2221143.contigs.RAST.CDS.1206 or ERR2221143.contigs.RAST.CDS.3019 or ERR2221143.contigs.RAST.CDS.402 or ERR2221143.contigs.RAST.CDS.2349).
- H+ [extracellular space] + D-lactate [extracellular space] <=> H+ [cytosol] + D-lactate [cytosol]. D-Lactate Transport via Proton Symport, no gene assigned.
- ATP [cytosol] + ethanesulfonate [extracellular space] + H2O [cytosol] => ADP [cytosol] + ethanesulfonate [cytosol] + H+ [cytosol] + phosphate [cytosol]. ethanesulfonate transport via ABC system, encoded by ERR2221143.contigs.RAST.CDS.2516 and ERR2221143.contigs.RAST.CDS.2515 and unknown gene.
- Ethanol [extracellular space] + H+ [extracellular space] <=> Ethanol [cytosol] + H+ [cytosol]. ethanol reversible transport via proton symport, no gene assigned.
- ATP [cytosol] + Fe2+ [extracellular space] + H2O [cytosol] => ADP [cytosol] + Fe2+ [cytosol] + H+ [cytosol] + phosphate [cytosol]. iron (II) transport via ABC system, encoded by ERR2221143.contigs.RAST.CDS.1932 or ERR2221143.contigs.RAST.CDS.2063.
- ATP [cytosol] + Fe3+ [extracellular space] + H2O [cytosol] => ADP [cytosol] + Fe3+ [cytosol] + H+ [cytosol] + phosphate [cytosol]. iron (III) transport via ABC system (EC 3.6.3.30), no gene assigned.
- Folate [extracellular space] + H+ [extracellular space] <=> Folate [cytosol] + H+ [cytosol]. Folate Transport via Proton Symport, no gene assigned.
- Formate [extracellular space] <=> Formate [cytosol]. formate transport via diffusion, no gene assigned.
- D-Fructose [extracellular space] + Phosphoenolpyruvate [cytosol] => D-Fructose 1-phosphate [cytosol] + Pyruvate [cytosol]. D-fructose transport via PEP:Pyr PTS, encoded by ERR2221143.contigs.RAST.CDS.532 and unknown gene and ERR2221143.contigs.RAST.CDS.532 and ERR2221143.contigs.RAST.CDS.532 and (ERR2221143.contigs.RAST.CDS.2969 or ERR2221143.contigs.RAST.CDS.1854 or ERR2221143.contigs.RAST.CDS.2839).
- Fumarate [extracellular space] + H+ [extracellular space] => Fumarate [cytosol] + H+ [cytosol]. fumarate irreversible transport via symport, no gene assigned.
- galactitol [extracellular space] + Phosphoenolpyruvate [cytosol] => Galactitol 1-phosphate [cytosol] + Pyruvate [cytosol]. Galactitol transport via PEP:Pyr PTS, encoded by unknown genes and (ERR2221143.contigs.RAST.CDS.2839 or ERR2221143.contigs.RAST.CDS.1854 or ERR2221143.contigs.RAST.CDS.2969) and unknown genes.
- ATP [cytosol] + D-Galactose [extracellular space] + H2O [cytosol] => ADP [cytosol] + D-Galactose [cytosol] + H+ [cytosol] + phosphate [cytosol]. D-galactose transport via ABC system (EC 3.6.3.17), encoded by unknown gene and (ERR2221143.contigs.RAST.CDS.2050 or ERR2221143.contigs.RAST.CDS.2057) and unknown gene.
- D-Glucosamine [extracellular space] + Phosphoenolpyruvate [cytosol] => D-Glucosamine 6-phosphate [cytosol] + Pyruvate [cytosol]. D-glucosamine transport via PEP:Pyr PTS, encoded by (ERR2221143.contigs.RAST.CDS.1854 or ERR2221143.contigs.RAST.CDS.2969 or ERR2221143.contigs.RAST.CDS.2839) and unknown gene.
- ATP [cytosol] + D-glucose [extracellular space] + H2O [cytosol] => ADP [cytosol] + D-glucose [cytosol] + H+ [cytosol] + phosphate [cytosol]. D-glucose transport via ABC system (EC 3.6.3.17), encoded by ((ERR2221143.contigs.RAST.CDS.1107 or ERR2221143.contigs.RAST.CDS.49 or ERR2221143.contigs.RAST.CDS.1449 or ERR2221143.contigs.RAST.CDS.990) and (ERR2221143.contigs.RAST.CDS.991 or ERR2221143.contigs.RAST.CDS.1106 or ERR2221143.contigs.RAST.CDS.48 or ERR2221143.contigs.RAST.CDS.1448) and (ERR2221143.contigs.RAST.CDS.2713 or ERR2221143.contigs.RAST.CDS.1450 or ERR2221143.contigs.RAST.CDS.50 or ERR2221143.contigs.RAST.CDS.1108)) or (ERR2221143.contigs.RAST.CDS.1871 or ERR2221143.contigs.RAST.CDS.2774).
- D-glucose [extracellular space] + Phosphoenolpyruvate [cytosol] => D-Glucose 6-phosphate [cytosol] + Pyruvate [cytosol]. D-glucose transport via PEP:Pyr PTS, encoded by (ERR2221143.contigs.RAST.CDS.2972 and ERR2221143.contigs.RAST.CDS.2972 and (ERR2221143.contigs.RAST.CDS.2972 or ERR2221143.contigs.RAST.CDS.2839)) or (ERR2221143.contigs.RAST.CDS.2972 and unknown gene and ERR2221143.contigs.RAST.CDS.2972 and (ERR2221143.contigs.RAST.CDS.2839 or ERR2221143.contigs.RAST.CDS.1854 or ERR2221143.contigs.RAST.CDS.2969) and (ERR2221143.contigs.RAST.CDS.2972 or ERR2221143.contigs.RAST.CDS.2839)).
- L-glutamate [extracellular space] + H+ [extracellular space] <=> L-glutamate [cytosol] + H+ [cytosol]. L-glutamate transport via proton symport, reversible, encoded by ERR2221143.contigs.RAST.CDS.1766.
- ATP [cytosol] + Glycyl-L-asparagine [extracellular space] + H2O [cytosol] => ADP [cytosol] + Glycyl-L-asparagine [cytosol] + H+ [cytosol] + phosphate [cytosol]. Glycyl-L-asparagine transport via ABC system, encoded by (ERR2221143.contigs.RAST.CDS.2334 or ERR2221143.contigs.RAST.CDS.832 or ERR2221143.contigs.RAST.CDS.907 or ERR2221143.contigs.RAST.CDS.1034) or ERR2221143.contigs.RAST.CDS.2336 or (ERR2221143.contigs.RAST.CDS.833 or ERR2221143.contigs.RAST.CDS.2335 or ERR2221143.contigs.RAST.CDS.906 or ERR2221143.contigs.RAST.CDS.1035) or (ERR2221143.contigs.RAST.CDS.903 or ERR2221143.contigs.RAST.CDS.1033) or (ERR2221143.contigs.RAST.CDS.2333 or ERR2221143.contigs.RAST.CDS.1036).
- ATP [cytosol] + Glycyl-L-aspartate [extracellular space] + H2O [cytosol] => ADP [cytosol] + Glycyl-L-aspartate [cytosol] + H+ [cytosol] + phosphate [cytosol]. Glycyl-L-aspartate transport via ABC system, encoded by (ERR2221143.contigs.RAST.CDS.1034 or ERR2221143.contigs.RAST.CDS.907 or ERR2221143.contigs.RAST.CDS.832 or ERR2221143.contigs.RAST.CDS.2334) or ERR2221143.contigs.RAST.CDS.2336 or (ERR2221143.contigs.RAST.CDS.2335 or ERR2221143.contigs.RAST.CDS.833 or ERR2221143.contigs.RAST.CDS.906 or ERR2221143.contigs.RAST.CDS.1035) or (ERR2221143.contigs.RAST.CDS.1033 or ERR2221143.contigs.RAST.CDS.903) or (ERR2221143.contigs.RAST.CDS.1036 or ERR2221143.contigs.RAST.CDS.2333).
- ATP [cytosol] + Glycerol 3-phosphate [extracellular space] + H2O [cytosol] => ADP [cytosol] + Glycerol 3-phosphate [cytosol] + H+ [cytosol] + phosphate [cytosol]. sn-Glycerol 3-phosphate transport via ABC system (EC 3.6.3.20), encoded by ERR2221143.contigs.RAST.CDS.2161 or ERR2221143.contigs.RAST.CDS.2160 or ERR2221143.contigs.RAST.CDS.2159.
- ATP [cytosol] + Gly-Cys [extracellular space] + H2O [cytosol] => ADP [cytosol] + Gly-Cys [cytosol] + H+ [cytosol] + phosphate [cytosol]. Gly-Cys ABC transporter, encoded by (ERR2221143.contigs.RAST.CDS.1034 or ERR2221143.contigs.RAST.CDS.907 or ERR2221143.contigs.RAST.CDS.832 or ERR2221143.contigs.RAST.CDS.2334) or ERR2221143.contigs.RAST.CDS.2336 or (ERR2221143.contigs.RAST.CDS.906 or ERR2221143.contigs.RAST.CDS.1035 or ERR2221143.contigs.RAST.CDS.2335 or ERR2221143.contigs.RAST.CDS.833) or (ERR2221143.contigs.RAST.CDS.903 or ERR2221143.contigs.RAST.CDS.1033) or (ERR2221143.contigs.RAST.CDS.2333 or ERR2221143.contigs.RAST.CDS.1036).
- ATP [cytosol] + Glycyl-L-glutamine [extracellular space] + H2O [cytosol] => ADP [cytosol] + Glycyl-L-glutamine [cytosol] + H+ [cytosol] + phosphate [cytosol]. Glycyl-L-glutamine transport via ABC system, encoded by (ERR2221143.contigs.RAST.CDS.907 or ERR2221143.contigs.RAST.CDS.1034 or ERR2221143.contigs.RAST.CDS.832 or ERR2221143.contigs.RAST.CDS.2334) or ERR2221143.contigs.RAST.CDS.2336 or (ERR2221143.contigs.RAST.CDS.1035 or ERR2221143.contigs.RAST.CDS.906 or ERR2221143.contigs.RAST.CDS.2335 or ERR2221143.contigs.RAST.CDS.833) or (ERR2221143.contigs.RAST.CDS.903 or ERR2221143.contigs.RAST.CDS.1033) or (ERR2221143.contigs.RAST.CDS.2333 or ERR2221143.contigs.RAST.CDS.1036).
- ATP [cytosol] + Glycyl-L-glutamate [extracellular space] + H2O [cytosol] => ADP [cytosol] + Glycyl-L-glutamate [cytosol] + H+ [cytosol] + phosphate [cytosol]. Glycyl-L-glutamate transport via ABC system, encoded by (ERR2221143.contigs.RAST.CDS.907 or ERR2221143.contigs.RAST.CDS.1034 or ERR2221143.contigs.RAST.CDS.2334 or ERR2221143.contigs.RAST.CDS.832) or ERR2221143.contigs.RAST.CDS.2336 or (ERR2221143.contigs.RAST.CDS.833 or ERR2221143.contigs.RAST.CDS.2335 or ERR2221143.contigs.RAST.CDS.906 or ERR2221143.contigs.RAST.CDS.1035) or (ERR2221143.contigs.RAST.CDS.1033 or ERR2221143.contigs.RAST.CDS.903) or (ERR2221143.contigs.RAST.CDS.2333 or ERR2221143.contigs.RAST.CDS.1036).
- Glycylleucine [extracellular space] + H+ [extracellular space] => Glycylleucine [cytosol] + H+ [cytosol]. Transport of Glycylleucine by the Apical Pept1 Amino Acid Transporters, encoded by (ERR2221143.contigs.RAST.CDS.832 or ERR2221143.contigs.RAST.CDS.2334 or ERR2221143.contigs.RAST.CDS.1034 or ERR2221143.contigs.RAST.CDS.907) or ERR2221143.contigs.RAST.CDS.2336 or (ERR2221143.contigs.RAST.CDS.2335 or ERR2221143.contigs.RAST.CDS.833 or ERR2221143.contigs.RAST.CDS.1035 or ERR2221143.contigs.RAST.CDS.906) or (ERR2221143.contigs.RAST.CDS.903 or ERR2221143.contigs.RAST.CDS.1033) or (ERR2221143.contigs.RAST.CDS.1036 or ERR2221143.contigs.RAST.CDS.2333).
- ATP [cytosol] + Glycyl-L-methionine [extracellular space] + H2O [cytosol] => ADP [cytosol] + Glycyl-L-methionine [cytosol] + H+ [cytosol] + phosphate [cytosol]. Glycyl-L-methionine transport via ABC system, encoded by (ERR2221143.contigs.RAST.CDS.1034 or ERR2221143.contigs.RAST.CDS.907 or ERR2221143.contigs.RAST.CDS.832 or ERR2221143.contigs.RAST.CDS.2334) or ERR2221143.contigs.RAST.CDS.2336 or (ERR2221143.contigs.RAST.CDS.1035 or ERR2221143.contigs.RAST.CDS.906 or ERR2221143.contigs.RAST.CDS.833 or ERR2221143.contigs.RAST.CDS.2335) or (ERR2221143.contigs.RAST.CDS.1033 or ERR2221143.contigs.RAST.CDS.903) or (ERR2221143.contigs.RAST.CDS.2333 or ERR2221143.contigs.RAST.CDS.1036).
- ATP [cytosol] + Glycylphenylalanine [extracellular space] + H2O [cytosol] => ADP [cytosol] + Glycylphenylalanine [cytosol] + H+ [cytosol] + phosphate [cytosol]. Glycyl-L-phenylalanine transport via ABC system, encoded by (ERR2221143.contigs.RAST.CDS.832 or ERR2221143.contigs.RAST.CDS.2334 or ERR2221143.contigs.RAST.CDS.1034 or ERR2221143.contigs.RAST.CDS.907) or ERR2221143.contigs.RAST.CDS.2336 or (ERR2221143.contigs.RAST.CDS.906 or ERR2221143.contigs.RAST.CDS.1035 or ERR2221143.contigs.RAST.CDS.833 or ERR2221143.contigs.RAST.CDS.2335) or (ERR2221143.contigs.RAST.CDS.1033 or ERR2221143.contigs.RAST.CDS.903) or (ERR2221143.contigs.RAST.CDS.2333 or ERR2221143.contigs.RAST.CDS.1036).
- ATP [cytosol] + Glycylproline [extracellular space] + H2O [cytosol] => ADP [cytosol] + Glycylproline [cytosol] + H+ [cytosol] + phosphate [cytosol]. Glycyl-L-proline transport via ABC system, encoded by (ERR2221143.contigs.RAST.CDS.1034 or ERR2221143.contigs.RAST.CDS.907 or ERR2221143.contigs.RAST.CDS.2334 or ERR2221143.contigs.RAST.CDS.832) or ERR2221143.contigs.RAST.CDS.2336 or (ERR2221143.contigs.RAST.CDS.833 or ERR2221143.contigs.RAST.CDS.2335 or ERR2221143.contigs.RAST.CDS.906 or ERR2221143.contigs.RAST.CDS.1035) or (ERR2221143.contigs.RAST.CDS.1033 or ERR2221143.contigs.RAST.CDS.903) or (ERR2221143.contigs.RAST.CDS.1036 or ERR2221143.contigs.RAST.CDS.2333).